Cysteine Metabolism in Saccharomyces cerevisiae S288C
Subsystem of S. cerevisiae iND750 (saragcorreia/consensus_tsmm), a genome-scale metabolic model of Saccharomyces cerevisiae S288C. It holds 9 reactions and 9 genes.

1. sulfate adenylyltransferase (SADT), EC 2.7.7.4
   ATP + H+ + Sulfate => Adenosine 5'-phosphosulfate + Diphosphate  (cytosol)
   Genes: MET3 [YJR010W]

2. adenylyl-sulfate kinase (ADSK), EC 2.7.1.25
   Adenosine 5'-phosphosulfate + ATP => ADP + H+ + 3'-Phosphoadenylyl sulfate  (cytosol)
   Genes: MET14 [YKL001C]

3. phosphoadenylyl-sulfate reductase (thioredoxin) (PAPSR), EC 1.8.4.8
   3'-Phosphoadenylyl sulfate + Reduced thioredoxin => 2 H+ + Adenosine 3',5'-bisphosphate + Sulfite + Oxidized thioredoxin  (cytosol)
   Genes: MET16 [YPR167C]

4. _3',5'-bisphosphate nucleotidase (BPNT), EC 3.1.3.7
   H2O + Adenosine 3',5'-bisphosphate => AMP + Phosphate  (cytosol)
   Genes: MET22 [YOL064C]

5. sulfite reductase (NADPH2) (SULR), EC 1.8.2.2
   3 H2O + Hydrogen sulfide + 3 NADP+ <=> 5 H+ + 3 NADPH + Sulfite  (cytosol)
   Genes: (MET5 [YJR137C]) or (MET10 [YFR030W])

6. sulfate adenylyltransferase (ADP) (SLFAT), EC 2.7.7.5
   ADP + H+ + Sulfate <=> Adenosine 5'-phosphosulfate + Phosphate  (cytosol)
   Genes: APA1 [YCL050C]

7. serine O-acetyltransferase, irreversible (SERATi), EC 2.3.1.30
   Acetyl-CoA + L-Serine => O-Acetyl-L-serine + CoA  (cytosol)

8. cysteine synthase (CYSS), EC 2.5.1.47, 2.5.1.65
   O-Acetyl-L-serine + Hydrogen sulfide => Acetate + L-Cysteine + H+  (cytosol)
   Genes: MCY1 [YGR012W]

9. Cysteinyl-tRNA synthetase (CYSTRS), EC 6.1.1.16
   ATP + L-Cysteine + tRNA(Cys) => AMP + L-Cysteinyl-tRNA(Cys) + Diphosphate  (cytosol)
   Genes: CRS1 [YNL247W]

Genes: MET14, MET22, MCY1, CRS1, MET16, MET3, APA1, MET5, MET10